# D-Amino acid metabolism - Borreliella garinii SZ
KEGG pathway bgs00470
Organism: Borreliella garinii SZ (Prokaryotes > Bacteria > Spirochaetota > Borreliella)
The steps and any description are KEGG's general ones. This genome's genes are matched to them by orthology.
Class: Metabolism > Metabolism of other amino acids

Reactions
L-Alanine <=> D-Alanine (R00401, EC 5.1.1.1). Catalysed by alanine racemase: X921_03525.
D-Alanine => D-Alanyl-D-alanine. ATP + 2 D-Alanine <=> ADP + Orthophosphate + D-Alanyl-D-alanine (R01150, EC 6.3.2.4). Catalysed by D-alanine-D-alanine ligase: X921_03330.
D-Glutamate => UDP-N-acetylmuramoyl-L-alanyl-D-glutamate. ATP + UDP-N-acetylmuramoyl-L-alanine + D-Glutamate <=> ADP + Orthophosphate + UDP-N-acetylmuramoyl-L-alanyl-D-glutamate (R02783, EC 6.3.2.9). Catalysed by UDP-N-acetylmuramoylalanine--D-glutamate ligase: X921_01350.
L-Glutamate <=> D-Glutamate (R00260, EC 5.1.1.3). Catalysed by glutamate racemase: X921_03820.
